A KEGG organism pathway
Organism: Brucella suis bv. 1 (Prokaryotes > Bacteria > Alphaproteobacteria > Brucella)
The steps and any description are KEGG's general ones. This genome's genes are matched to them by orthology.

[Reaction sequence 1]
(1) Pantothenate => D-4'-Phosphopantothenate. ATP + Pantothenate <=> ADP + D-4'-Phosphopantothenate (R03018, EC 2.7.1.33). Catalysed by type I pantothenate kinase: coaA (BSS2_I2021).
(2) D-4'-Phosphopantothenate => (R)-4'-Phosphopantothenoyl-L-cysteine. CTP + D-4'-Phosphopantothenate + L-Cysteine <=> CMP + Diphosphate + (R)-4'-Phosphopantothenoyl-L-cysteine (R04231, EC 6.3.2.5). Catalysed by phosphopantothenoylcysteine decarboxylase / phosphopantothenate---cysteine ligase: coaBC (BSS2_II1012).
(3) (R)-4'-Phosphopantothenoyl-L-cysteine => Pantetheine 4'-phosphate. (R)-4'-Phosphopantothenoyl-L-cysteine <=> Pantetheine 4'-phosphate + CO2 (R03269, EC 4.1.1.36). Catalysed by phosphopantothenoylcysteine decarboxylase / phosphopantothenate---cysteine ligase: coaBC.
(4) Pantetheine 4'-phosphate <=> Dephospho-CoA. ATP + Pantetheine 4'-phosphate <=> Diphosphate + Dephospho-CoA (R03035, EC 2.7.7.3). Catalysed by pantetheine-phosphate adenylyltransferase: coaD (BSS2_I1064).
(5) Dephospho-CoA => CoA. ATP + Dephospho-CoA <=> ADP + CoA (R00130, EC 2.7.1.24). Catalysed by dephospho-CoA kinase: coaE (BSS2_I2004).

[Reaction sequence 2]
(1) Uracil <=> 5,6-Dihydrouracil. 5,6-Dihydrouracil + NAD+ <=> Uracil + NADH + H+ (R00977, EC 1.3.1.1). Catalysed by dihydropyrimidine dehydrogenase (NAD+) subunit PreT: BSS2_I0279; dihydropyrimidine dehydrogenase (NAD+) subunit PreA: BSS2_I0278.
(2) 5,6-Dihydrouracil => 3-Ureidopropionate. 5,6-Dihydrouracil + H2O <=> 3-Ureidopropionate (R02269, EC 3.5.2.2). Catalysed by dihydropyrimidinase: dhT (BSS2_I0274).
(3) 3-Ureidopropionate => beta-Alanine. 3-Ureidopropionate + H2O <=> beta-Alanine + CO2 + Ammonia (R00905, EC 3.5.1.6). Catalysed by beta-ureidopropionase / N-carbamoyl-L-amino-acid hydrolase: BSS2_I0275.
(4) New starting compound: Thymine => (R)-5,6-Dihydrothymine. (R)-5,6-Dihydrothymine + NAD+ <=> Thymine + NADH + H+ (R11026, EC 1.3.1.1). Catalysed by dihydropyrimidine dehydrogenase (NAD+) subunit PreT: BSS2_I0279; dihydropyrimidine dehydrogenase (NAD+) subunit PreA: BSS2_I0278.
(5) (R)-5,6-Dihydrothymine => (R)-3-Ureidoisobutyrate. (R)-5,6-Dihydrothymine + H2O <=> (R)-3-Ureidoisobutyrate (R03055, EC 3.5.2.2). Catalysed by dihydropyrimidinase: dhT.
(6) (R)-3-Ureidoisobutyrate => (R)-3-Amino-2-methylpropanoate. (R)-3-Ureidoisobutyrate + H2O <=> (R)-3-Amino-2-methylpropanoate + CO2 + Ammonia (R04666, EC 3.5.1.6). Catalysed by beta-ureidopropionase / N-carbamoyl-L-amino-acid hydrolase: BSS2_I0275.

[Reaction sequence 3 (genes listed for only part of it)]
(1) 3-Methyl-2-oxobutanoic acid => 2-Dehydropantoate. 5,10-Methylenetetrahydrofolate + 3-Methyl-2-oxobutanoic acid + H2O <=> Tetrahydrofolate + 2-Dehydropantoate (R01226, EC 2.1.2.11). Catalysed by 3-methyl-2-oxobutanoate hydroxymethyltransferase: panB (BSS2_I0326).
(2) 2-Dehydropantoate <=> (R)-Pantoate. Reaction R02472. No gene is listed for this step.
(3) New starting compound: Spermine => 3-Aminopropanal. Reaction R09076. No gene is listed for this step.
(4) 3-Aminopropanal => beta-Alanine. 3-Aminopropanal + NAD+ + H2O <=> beta-Alanine + NADH + H+ (R00904, EC 1.2.1.3). Catalysed by aldehyde dehydrogenase (NAD+): BSS2_II0641, BSS2_II0962.
(5) (R)-Pantoate + beta-Alanine => Pantothenate. ATP + (R)-Pantoate + beta-Alanine <=> AMP + Diphosphate + Pantothenate (R02473, EC 6.3.2.1). Catalysed by pantoate--beta-alanine ligase: panC (BSS2_I0325).

[Further reactions]
* Pantetheine 4'-phosphate <=> Dephospho-CoA. Dephospho-CoA + H2O <=> Pantetheine 4'-phosphate + AMP (R03036, EC 3.6.1.9). Catalysed by nucleoside triphosphate diphosphatase: mazG (BSS2_I1039).
* CoA + Apo-[acyl-carrier protein] => Acyl-carrier protein + Adenosine 3',5'-bisphosphate. CoA + Apo-[acyl-carrier protein] <=> Adenosine 3',5'-bisphosphate + Acyl-carrier protein (R01625, EC 2.7.8.7). Catalysed by holo-[acyl-carrier protein] synthase: acpS (BSS2_I0641); enterobactin synthetase component D / holo-[acyl-carrier protein] synthase: BSS2_II0012.
* Pyruvate => (S)-2-Acetolactate. (S)-2-Acetolactate + CO2 <=> 2 Pyruvate (R00226, EC 2.2.1.6). Catalysed by acetolactate synthase I/II/III large subunit: ilvB (BSS2_I1349), BSS2_II0896; acetolactate synthase I/III small subunit: ilvH (BSS2_I1348).
* (S)-2-Acetolactate => (R)-2,3-Dihydroxy-3-methylbutanoate. (R)-2,3-Dihydroxy-3-methylbutanoate + NADP+ <=> (S)-2-Acetolactate + NADPH + H+ (R04439, EC 1.1.1.86). Catalysed by ketol-acid reductoisomerase: ilvC (BSS2_I1340).
* (R)-2,3-Dihydroxy-3-methylbutanoate => 3-Methyl-2-oxobutanoic acid. (R)-2,3-Dihydroxy-3-methylbutanoate <=> 3-Methyl-2-oxobutanoic acid + H2O (R04441, EC 4.2.1.9). Catalysed by dihydroxy-acid dehydratase: ilvD (BSS2_I0097).
* Pantetheine => Pantetheine 4'-phosphate. ATP + Pantetheine <=> ADP + Pantetheine 4'-phosphate (R02971, EC 2.7.1.33). Catalysed by type I pantothenate kinase: coaA.
* N-((R)-Pantothenoyl)-L-cysteine => (R)-4'-Phosphopantothenoyl-L-cysteine. ATP + N-((R)-Pantothenoyl)-L-cysteine <=> ADP + (R)-4'-Phosphopantothenoyl-L-cysteine (R04391, EC 2.7.1.33). Catalysed by type I pantothenate kinase: coaA.

This pathway is Pantothenate and CoA biosynthesis - Brucella suis bv. 1.
KEGG pathway bsf00770
Class: Metabolism > Metabolism of cofactors and vitamins

[Modules complete in this genome]
* Pyrimidine degradation, uracil => beta-alanine, thymine => 3-aminoisobutanoate (M00046)
* Coenzyme A biosynthesis, pantothenate => CoA (M00120)
